One subsystem of Lactobacillus paracasei subsp. paracasei CNCM I-4649 (Tjmoutinho/Lactobacillus), a genome-scale metabolic model of Lacticaseibacillus paracasei subsp. paracasei: 10 reactions and 9 genes.
The model file names no subsystems; reactions are grouped by the subsystem or pathway that their identifiers have in BiGG, VMH, KEGG or MetaCyc, so a group may be only a fragment of its pathway.

1. sn-Glycero-3-phosphocholine glycerophosphohydrolase, EC 3.1.4.2, 3.1.4.46
   H2O + Glycerophosphocholine => H+ + Glycerol-3-phosphate + Choline  (cytosol)
   Genes: 1256211_._3_._peg_._1477 or 1256211_._3_._peg_._2736 or 1256211_._3_._peg_._2737

2. sn-Glycerol-3-phosphate:NADP+ 2-oxidoreductase, EC 1.1.1.94
   NADP + Glycerol-3-phosphate <=> NADPH + H+ + Glycerone-phosphate  (cytosol)
   Genes: 1256211_._3_._peg_._2842 or 1256211_._3_._peg_._2842

3. sn-Glycerol-3-phosphate:NAD+ 2-oxidoreductase, EC 1.1.1.8, 1.1.1.94
   NAD + Glycerol-3-phosphate <=> NADH + H+ + Glycerone-phosphate  (cytosol)
   Genes: 1256211_._3_._peg_._2842 or 1256211_._3_._peg_._2842

4. Acyl-CoA:glycerone-phosphate O-acyltransferase, EC 2.3.1.42
   Glycerone-phosphate + Acyl-CoA <=> CoA + Acylglycerone phosphate  (cytosol)
   Genes: 1256211_._3_._peg_._113

5. sn-Glycerol-3-phosphate:(acceptor) 2-oxidoreductase, EC 1.1.5.3, 1.1.99.5
   FAD + H+ + Glycerol-3-phosphate <=> Glycerone-phosphate + FADH2  (cytosol)
   Genes: 1256211_._3_._peg_._2652

6. CTP:sn-glycerol-3-phosphate cytidylyltransferase, EC 2.7.7.39
   CTP + Glycerol-3-phosphate => PPi + CDPglycerol  (cytosol)

7. ATP:choline phosphotransferase, EC 2.7.1.32
   ATP + Choline <=> ADP + H+ + Phosphocholine  (cytosol)
   Genes: 1256211_._3_._peg_._754

8. CTP:ethanolamine-phosphate cytidylyltransferase, EC 2.7.7.14
   CTP + Phosphoethanolamine <=> PPi + CDPethanolamine  (cytosol)
   Genes: 1256211_._3_._peg_._1168

9. sn-Glycero-3-phosphoethanolamine glycerophosphohydrolase, EC 3.1.4.2, 3.1.4.46
   H2O + Glycerophosphoethanolamine => H+ + Glycerol-3-phosphate + Aminoethanol  (cytosol)
   Genes: 1256211_._3_._peg_._1477 or 1256211_._3_._peg_._2736 or 1256211_._3_._peg_._2737

10. ethanolamine ammonia-lyase (acetaldehyde-forming), EC 4.3.1.7
   Aminoethanol => NH3 + Acetaldehyde  (cytosol)
   Genes: 1256211_._3_._peg_._506

Genes: 1256211_._3_._peg_._506, 1256211_._3_._peg_._2842, 1256211_._3_._peg_._1477, 1256211_._3_._peg_._2736, 1256211_._3_._peg_._2737, 1256211_._3_._peg_._1168, 1256211_._3_._peg_._754, 1256211_._3_._peg_._113, 1256211_._3_._peg_._2652

Subsystem: Glycerophospholipid metabolism